Butanoate metabolism in Lacticaseibacillus casei
Subsystem of Lactobacillus casei strain GCRL 163 (Tjmoutinho/Lactobacillus), a genome-scale metabolic model of Lacticaseibacillus casei. It holds 3 reactions and 4 genes.
The model file names no subsystems; reactions are grouped by the subsystem or pathway that their identifiers have in BiGG, VMH, KEGG or MetaCyc, so a group may be only a fragment of its pathway.

reaction | equation | compartment | EC | gene rule | PMID
(R)-Acetoin racemase | ACTN <-> (S)-Acetoin | cytosol | 5.1.2.4 | 1582__SBML_DOTXSBML_DOT__peg_._1158 or 1582__SBML_DOTXSBML_DOT__peg_._2474 | -
rxn02527 | NADH + H+ + Butanal <-> NAD + n-Butanol | cytosol | 1.1.1.- | 1582__SBML_DOTXSBML_DOT__peg_._457 | -
Acetoacetate:CoA ligase (AMP-forming) | ATP + CoA + Acetoacetate -> PPi + AMP + H+ + Acetoacetyl-CoA | cytosol | 6.2.1.16 | 1582__SBML_DOTXSBML_DOT__peg_._3018 | -

Genes: 1582__SBML_DOTXSBML_DOT__peg_._1158, 1582__SBML_DOTXSBML_DOT__peg_._2474, 1582__SBML_DOTXSBML_DOT__peg_._457, 1582__SBML_DOTXSBML_DOT__peg_._3018